Pyrimidine metabolism in Legionella pneumophila subsp. fraseri
Subsystem of 91892.16 (emmamglass/PATHGENN), a genome-scale metabolic model of Legionella pneumophila subsp. fraseri. It holds 69 reactions and 55 genes.
The model file names no subsystems; reactions are grouped by the subsystem or pathway that their identifiers have in BiGG, VMH, KEGG or MetaCyc, so a group may be only a fragment of its pathway.
The model names genes by KEGG entries, such as lpc:LPC_1507. These are probably homologs, not this organism's own genes.

1. CARBPSYN-RXN (rxn38060_c), EC 6.3.5.5
   H2CO3 + H2O + 2 ATP + L-Glutamine -> Carbamoylphosphate + 2 ADP + Phosphate + L-Glutamate + 2 H+  (cytosol)
   Genes: lpc:LPC_1507 or haxi:HAALTHF_04080n or lpo:LPO_2901

2. ASPCARBTRANS-RXN (rxn35448_c), EC 2.1.3.2
   L-Aspartate + Carbamoylphosphate -> N-Carbamoyl-L-aspartate + Phosphate + H+  (cytosol)
   Genes: lpc:LPC_2715

3. Dihydroorotase (rxn35449_c), EC 3.5.2.3
   H+ + N-Carbamoyl-L-aspartate <-> S-Dihydroorotate + H2O  (cytosol)
   Genes: lpn:lpg2963

4. (S)-Dihydroorotate:Nad+ Oxidoreductase (rxn01361_c), EC 1.3.1.14, 1.3.3.2
   NAD + S-Dihydroorotate <-> Orotate + NADH + H+  (cytosol)
   Genes: sff:FOB90_11705 or tar:TALC_01017

5. OPRT (rxn38243_c), EC 2.4.2.10
   PPi + H+ + Orotidylic acid <-> PRPP + Orotate  (cytosol)
   Genes: lpf:lpl1212

6. UMP diphosphorylase (rxn29942_c), EC 2.4.2.9
   Uracil + PRPP -> PPi + H+ + UMP  (cytosol)
   Genes: lpo:LPO_2315

7. Rxnqt-4150 (rxn31059_c), EC 3.1.3.5
   H2O + UMP -> Phosphate + Uridine  (cytosol)
   Genes: lpn:lpg2677 or lph:LPV_1395 or pcay:FRD00_28655 or mdv:C5Q96_06450 or bana:BARAN1_0251

8. Uridine:Phosphate Alpha-D-Ribosyltransferase (rxn01366_c), EC 2.4.2.2, 2.4.2.3
   Uridine + Phosphate <-> Uracil + Ribose 1-phosphate  (cytosol)
   Genes: lpn:lpg1416

9. deoxyuridine:orthophosphate 2-deoxy-D-ribosyltransferase (rxn01799_c), EC 2.4.2.1, 2.4.2.23, 2.4.2.3
   Phosphate + Deoxyuridine <-> Uracil + deoxyribose-1-phosphate  (cytosol)
   Genes: lpn:lpg1416 or lpu:LPE509_01085

10. 5-ribosyluracil 5-phosphate synthetase (rxn30752_c), EC 3.2.-.-, 4.2.1.70
   Uracil + ribose-5-phosphate <-> Pseudouridine 5'-phosphate + H2O  (cytosol)
   Genes: lpp:lpp1903

11. Thymidine:Phosphate Deoxy-Alpha-D-Ribosyltransferase (rxn01146_c), EC 2.4.2.2, 2.4.2.4
   Phosphate + Thymidine <-> Thymine + deoxyribose-1-phosphate  (cytosol)
   Genes: lpu:LPE509_01085

12. ITP:uridine 5'-phosphotransferase (rxn00715_c), EC 2.7.1.48
   ITP + Uridine <-> H+ + IDP + UMP  (cytosol)
   Genes: lpp:lpp1167 or lph:LPV_0627 or lpf:lpl1819

13. ITP:cytidine 5'-phosphotransferase (rxn00707_c), EC 2.7.1.48
   ITP + Cytidine <-> CMP + H+ + IDP  (cytosol)
   Genes: lpp:lpp1167 or lph:LPV_0627 or lpf:lpl1819

14. Ump Kinase (rxn32095_c), EC 2.7.4.14, 2.7.4.22, 2.7.4.4
   ATP + H+ + UMP <-> ADP + UDP  (cytosol)
   Genes: lpu:LPE509_01783 or lpo:LPO_1746

15. dUTP:uridine 5'-phosphotransferase (rxn01679_c), EC 2.7.1.48
   Uridine + dUTP <-> H+ + UMP + dUDP  (cytosol)
   Genes: lpp:lpp1167 or lph:LPV_0627 or lpf:lpl1819

16. dGTP:uridine 5'-phosphotransferase (rxn01370_c), EC 2.7.1.48
   dGTP + Uridine <-> H+ + UMP + dGDP  (cytosol)
   Genes: lpp:lpp1167 or lph:LPV_0627 or lpf:lpl1819

17. GTP:uridine 5'-phosphotransferase (rxn38833_c), EC 2.7.1.48
   GTP + Uridine <-> GDP + H+ + UMP  (cytosol)
   Genes: lpp:lpp1167 or lph:LPV_0627 or lpf:lpl1819

18. UTP:uridine 5'-phosphotransferase (rxn00712_c), EC 2.7.1.48
   UTP + Uridine <-> UDP + H+ + UMP  (cytosol)
   Genes: lpp:lpp1167 or lph:LPV_0627 or lpf:lpl1819

19. dCTP:uridine 5'-phosphotransferase (rxn01674_c), EC 2.7.1.48
   Uridine + dCTP <-> H+ + UMP + dCDP  (cytosol)
   Genes: lpp:lpp1167 or lph:LPV_0627 or lpf:lpl1819

20. dTTP:uridine 5'-phosphotransferase (rxn01516_c), EC 2.7.1.48
   Uridine + TTP <-> H+ + UMP + dTDP  (cytosol)
   Genes: lpp:lpp1167 or lph:LPV_0627 or lpf:lpl1819

21. ATP:uridine 5'-phosphotransferase (rxn38831_c), EC 2.7.1.48
   ATP + Uridine <-> ADP + H+ + UMP  (cytosol)
   Genes: lpp:lpp1167 or lph:LPV_0627 or lpf:lpl1819

22. dATP:uridine 5'-phosphotransferase (rxn01129_c), EC 2.7.1.48
   dATP + Uridine <-> H+ + UMP + dADP  (cytosol)
   Genes: lpp:lpp1167 or lph:LPV_0627 or lpf:lpl1819

23. dATP:cytidine 5'-phosphotransferase (rxn01128_c), EC 2.7.1.48
   dATP + Cytidine <-> CMP + H+ + dADP  (cytosol)
   Genes: lpp:lpp1167 or lph:LPV_0627 or lpf:lpl1819

24. Thymidylate Kinase (rxn33672_c), EC 2.7.4.12, 2.7.4.13, 2.7.4.9
   ATP + H+ + dTMP <-> dTDP + ADP  (cytosol)
   Genes: lpc:LPC_0815

25. Dtdp Phosphotransferase (rxn32898_c), EC 2.7.4.6
   ATP + dTDP <-> TTP + ADP  (cytosol)
   Genes: lpc:LPC_0969

26. NUCLEOSIDE-TRIPHOSPHATASE-RXN (rxn38240_c), EC 3.6.1.15, 3.6.1.39, 3.6.1.5
   H2O + TTP -> Phosphate + H+ + dTDP  (cytosol)
   Genes: lpu:LPE509_02235 or lpa:lpa_01464

27. Dtdp Phosphohydrolase (rxn01511_c), EC 3.6.1.5, 3.6.1.6
   dTDP + H2O -> Phosphate + 2 H+ + dTMP  (cytosol)
   Genes: lpu:LPE509_02235 or lpa:lpa_01464

28. ATP:thymidine 5'-phosphotransferase (rxn01143_c), EC 2.7.1.21
   Thymidine + ATP <-> dTMP + ADP + H+  (cytosol)
   Genes: lpf:lpl0673

29. 5'-nucleotidase (dTMP) (rxn29955_c), EC 3.1.3.35, 3.1.3.5
   H2O + dTMP -> Phosphate + Thymidine  (cytosol)
   Genes: lpn:lpg2677 or lph:LPV_1395 or pcay:FRD00_28655 or mdv:C5Q96_06450 or bana:BARAN1_0251

30. dTTP:cytidine 5'-phosphotransferase (rxn01515_c), EC 2.7.1.48
   TTP + Cytidine <-> CMP + H+ + dTDP  (cytosol)
   Genes: lpp:lpp1167 or lph:LPV_0627 or lpf:lpl1819

31. Dcdp Phosphotransferase (rxn32308_c), EC 2.7.4.6
   dCDP + ATP <-> dCTP + ADP  (cytosol)
   Genes: lpc:LPC_0969

32. Dctp Deaminase (rxn32567_c), EC 3.5.4.13
   H2O + H+ + dCTP <-> NH3 + dUTP  (cytosol)
   Genes: lpn:lpg2956

33. Dudp Phosphotransferase (rxn33340_c), EC 2.7.4.6
   ATP + dUDP <-> dUTP + ADP  (cytosol)
   Genes: lpc:LPC_0969

34. Dutp Pyrophosphatase (rxn32257_c), EC 3.6.1.19, 3.6.1.23
   H2O + dUTP -> PPi + 2 H+ + dUMP  (cytosol)
   Genes: htq:FRZ44_51300 or lpo:LPO_2676 or lpf:lpl2404 or pbq:C3V37_07720 or cst:CLOST_0588

35. ATP:deoxyuridine 5'-phosphotransferase (rxn01518_c), EC 2.7.1.21
   Deoxyuridine + ATP <-> dUMP + ADP + H+  (cytosol)
   Genes: lpf:lpl0673

36. ATP:dUMP phosphotransferase (rxn30447_c), EC 2.7.4.4, 2.7.4.9
   ATP + H+ + dUMP <-> dUDP + ADP  (cytosol)
   Genes: lpc:LPC_0815

37. 2'-Deoxyuridine 5'-diphosphate:oxidized-thioredoxin (rxn30431_c), EC 1.17.4.1
   UDP + trdrd <-> H2O + dUDP + trdox  (cytosol)
   Genes: lpn:lpg1774 or lpo:LPO_1820

38. dUTP:cytidine 5'-phosphotransferase (rxn01706_c), EC 2.7.1.48
   dUTP + Cytidine <-> CMP + H+ + dUDP  (cytosol)
   Genes: lpp:lpp1167 or lph:LPV_0627 or lpf:lpl1819

39. Thioredoxin Reductase (Nadph) (rxn32758_c), EC 1.6.4.5, 1.8.1.9
   trdox + NADPH + H+ <-> trdrd + NADP  (cytosol)
   Genes: llu:AKJ09_02792 or tfa:BW733_11380 or ipo:Ilyop_2474 or hdl:HALDL1_09755 or lpo:LPO_1812 or mmin:MMIN_38450 or chw:A2J15_004335 or pter:C2L65_35440

40. 2'-Deoxycytidine diphosphate:oxidized-thioredoxin 2'-oxidoreductase (rxn30430_c), EC 1.17.4.1
   CDP + trdrd <-> H2O + dCDP + trdox  (cytosol)
   Genes: lpn:lpg1774 or lpo:LPO_1820

41. Cytidylate Kinase (rxn28376_c), EC 2.7.4.14, 2.7.4.25
   ATP + H+ + dCMP <-> ADP + dCDP  (cytosol)
   Genes: lpu:LPE509_01783

42. dCTP:cytidine 5'-phosphotransferase (rxn01705_c), EC 2.7.1.48
   dCTP + Cytidine <-> CMP + H+ + dCDP  (cytosol)
   Genes: lpp:lpp1167 or lph:LPV_0627 or lpf:lpl1819

43. 5'-Nucleotidase (Dump) (rxn29956_c), EC 3.1.3.5
   H2O + dUMP -> Phosphate + Deoxyuridine  (cytosol)
   Genes: lpn:lpg2677 or lph:LPV_1395 or pcay:FRD00_28655 or mdv:C5Q96_06450 or bana:BARAN1_0251

44. Deoxycytidine aminohydrolase (rxn01800_c), EC 3.5.4.14, 3.5.4.5
   H2O + H+ + Deoxycytidine <-> NH3 + Deoxyuridine  (cytosol)
   Genes: lph:LPV_1554

45. 5,10-Methylenetetrahydrofolate:dUMP C-methyltransferase (rxn32556_c), EC 2.1.1.45
   5-10-Methylenetetrahydrofolate + dUMP -> dTMP + Dihydrofolate  (cytosol)
   Genes: lpn:lpg2868

46. dGTP:cytidine 5'-phosphotransferase (rxn01510_c), EC 2.7.1.48
   dGTP + Cytidine <-> CMP + H+ + dGDP  (cytosol)
   Genes: lpp:lpp1167 or lph:LPV_0627 or lpf:lpl1819

47. Cytidine Deaminase (rxn33463_c), EC 3.5.4.5
   H2O + H+ + Cytidine <-> NH3 + Uridine  (cytosol)
   Genes: lph:LPV_1554

48. (S)-dihydroorotate:quinone oxidoreductase (rxn31423_c), EC 1.3.5.2
   Chinone + S-Dihydroorotate <-> Quinol + Orotate  (cytosol)
   Genes: lph:LPV_2093

49. Udpglucose Pyrophosphohydrolase (rxn29978_c), EC 3.6.1.45, 3.6.1.8, 3.6.1.9
   UDP-glucose + H2O -> Glucose-1-phosphate + 2 H+ + UMP  (cytosol)
   Genes: pen:PSEEN1365 or salh:HMF8227_00523

50. ATP:UDP phosphotransferase (rxn33550_c), EC 2.7.4.6
   UDP + ATP <-> ADP + UTP  (cytosol)
   Genes: lpc:LPC_0969

51. Uridine triphosphate pyrophosphohydrolase (rxn00463_c), EC 3.6.1.19, 3.6.1.8
   UTP + H2O -> PPi + 2 H+ + UMP  (cytosol)
   Genes: pen:PSEEN1365 or salh:HMF8227_00523

52. CTP synthase (rxn33242_c), EC 6.3.4.2
   H2O + ATP + L-Glutamine + UTP -> ADP + Phosphate + L-Glutamate + CTP + 2 H+  (cytosol)
   Genes: hhm:BN341_18130 or lpn:lpg1181

53. Ctp Diphosphohydrolase (Diphosphate-Forming) (rxn00367_c), EC 3.6.1.-, 3.6.1.65, 3.6.1.8
   CTP + H2O -> PPi + CMP + 2 H+  (cytosol)
   Genes: pen:PSEEN1365 or salh:HMF8227_00523

54. ATP:CDP phosphotransferase (rxn32981_c), EC 2.7.4.6
   CDP + ATP <-> ADP + CTP  (cytosol)
   Genes: lpc:LPC_0969

55. CTP diphosphohydrolase (rxn38234_c), EC 3.6.1.15, 3.6.1.5
   H2O + CTP -> Phosphate + H+ + CDP  (cytosol)
   Genes: lpu:LPE509_02235 or lpa:lpa_01464

56. Cdp Phosphohydrolase (rxn00366_c), EC 3.6.1.5, 3.6.1.6
   H2O + CDP -> Phosphate + CMP + 2 H+  (cytosol)
   Genes: lpu:LPE509_02235 or lpa:lpa_01464

57. Cytidylate Kinase (rxn27766_c), EC 2.7.4.14, 2.7.4.25
   ATP + CMP + H+ <-> ADP + CDP  (cytosol)
   Genes: lpu:LPE509_01783

58. CTP aminohydrolase (rxn00407_c), EC 3.5.4.13
   H2O + CTP + H+ <-> NH3 + UTP  (cytosol)
   Genes: lpn:lpg2956

59. Utp:Ammonia Ligase (Adp-Forming) (rxn32058_c), EC 6.3.4.2
   ATP + NH3 + UTP -> ADP + Phosphate + CTP + 2 H+  (cytosol)
   Genes: hhm:BN341_18130 or lpn:lpg1181

60. NUCLEOSIDE-TRIPHOSPHATASE-RXN (rxn38241_c), EC 3.6.1.15, 3.6.1.39, 3.6.1.5
   H2O + UTP -> Phosphate + UDP + H+  (cytosol)
   Genes: lpu:LPE509_02235 or lpa:lpa_01464

61. UTP:cytidine 5'-phosphotransferase (rxn00368_c), EC 2.7.1.48
   UTP + Cytidine <-> UDP + CMP + H+  (cytosol)
   Genes: lpp:lpp1167 or lph:LPV_0627 or lpf:lpl1819

62. Atp:2'-Deoxy-5-Hydroxymethylcytidine-5'-Diphosphate Phosphotransferase (rxn00107_c), EC 2.7.4.6
   2'-Deoxy-5-hydroxymethylcytidine-5'-diphosphate + ATP <-> 2'-Deoxy-5-hydroxymethylcytidine-5'-triphosphate + ADP  (cytosol)
   Genes: lpc:LPC_0969

63. 5'-Nucleotidase (Dcmp) (rxn29952_c), EC 3.1.3.-, 3.1.3.5
   dCMP + H2O -> Deoxycytidine + Phosphate  (cytosol)
   Genes: lpn:lpg2677 or lph:LPV_1395 or pcay:FRD00_28655 or mdv:C5Q96_06450 or bana:BARAN1_0251

64. Cytidine-5'-Monophosphate Phosphohydrolase (rxn32982_c), EC 3.1.3.5, 3.1.3.91
   H2O + CMP -> Cytidine + Phosphate  (cytosol)
   Genes: lpn:lpg2677 or lph:LPV_1395 or pcay:FRD00_28655 or mdv:C5Q96_06450 or bana:BARAN1_0251

65. ATP:cytidine 5'-phosphotransferase (rxn00365_c), EC 2.7.1.-, 2.7.1.213, 2.7.1.48
   ATP + Cytidine <-> ADP + CMP + H+  (cytosol)
   Genes: lpp:lpp1167 or lph:LPV_0627 or lpf:lpl1819

66. GTP:cytidine 5'-phosphotransferase (rxn00369_c), EC 2.7.1.-, 2.7.1.48
   GTP + Cytidine <-> GDP + CMP + H+  (cytosol)
   Genes: lpp:lpp1167 or lph:LPV_0627 or lpf:lpl1819

67. 3-Hydroxypropionate:Nadp+ Oxidoreductase (rxn16149_c), EC 1.1.1.-, 1.1.1.298
   Hydracrylic acid + NADP <-> NADPH + H+ + 3-Oxopropanoate  (cytosol)
   Genes: std:SPPN_09720 or mpw:MPR_0436 or lne:FZC33_01165 or lpu:LPE509_02935

68. Udp Phosphohydrolase (rxn00116_c), EC 3.6.1.5, 3.6.1.6
   UDP + H2O -> UMP + Phosphate + 2 H+  (cytosol)
   Genes: lpu:LPE509_02235 or lpa:lpa_01464

69. ODCase (rxn38244_c), EC 4.1.1.23
   Orotidylic acid + H+ -> CO2 + UMP  (cytosol)
   Genes: lph:LPV_1542

Genes: llu:AKJ09_02792, tfa:BW733_11380, ipo:Ilyop_2474, hdl:HALDL1_09755, lpo:LPO_1812, mmin:MMIN_38450, chw:A2J15_004335, pter:C2L65_35440, lpc:LPC_1507, haxi:HAALTHF_04080n, lpo:LPO_2901, lpf:lpl0673, lpc:LPC_0815, pen:PSEEN1365, salh:HMF8227_00523, lpn:lpg1416, lpu:LPE509_01085, lpc:LPC_0969, lpn:lpg2677, lph:LPV_1395, pcay:FRD00_28655, mdv:C5Q96_06450, bana:BARAN1_0251, hhm:BN341_18130, lpn:lpg1181, std:SPPN_09720, mpw:MPR_0436, lne:FZC33_01165, lpu:LPE509_02935, lpn:lpg2868, lpu:LPE509_02235, lpa:lpa_01464, lpu:LPE509_01783, lpo:LPO_1746, htq:FRZ44_51300, lpo:LPO_2676, lpf:lpl2404, pbq:C3V37_07720, cst:CLOST_0588, lpo:LPO_2315, lpn:lpg2956, lpn:lpg1774, lpo:LPO_1820, lph:LPV_1542, lpc:LPC_2715, lpp:lpp1167, lph:LPV_0627, lpf:lpl1819, lph:LPV_1554, lpp:lpp1903, lpn:lpg2963, sff:FOB90_11705, tar:TALC_01017, lpf:lpl1212, lph:LPV_2093